Purine synthesis in Shigella flexneri 2002017
Subsystem of AGORA2 Shigella flexneri 2002017, a genome-scale metabolic model of Shigella flexneri 2002017, version 2.01. It holds 13 reactions and 11 genes.

1. adenylsuccinate lyase (ADSL1r), EC 4.3.2.2
   N6-(1,2-Dicarboxyethyl)-AMP ⇌ AMP + Fumarate  (cytosol)
   Genes: 591020.3.peg.1407
   Rhea 16856; KEGG R01083; MetaNetX MNXR95493

2. adenylosuccinate lyase (ADSL2r), EC 4.3.2.2
   (S)-2-[5-Amino-1-(5-phospho-D-ribosyl)imidazole-4-carboxamido]succinate ⇌ 5-Amino-1-(5-Phospho-D-ribosyl)imidazole-4-carboxamide + Fumarate  (cytosol)
   Genes: 591020.3.peg.1407
   MetaNetX MNXR95494

3. Phosphoribosylaminoimidazolecarboxamide Formyltransferase (AICART), EC 2.1.2.3
   10-Formyltetrahydrofolate + 5-Amino-1-(5-Phospho-D-ribosyl)imidazole-4-carboxamide ⇌ 5-Formamido-1-(5-phospho-D-ribosyl)imidazole-4-carboxamide + 5,6,7,8-Tetrahydrofolate  (cytosol)
   Genes: 591020.3.4766_12.peg
   Rhea 22195; KEGG R04560; MetaNetX MNXR95639

4. IMP Cyclohydrolase (IMPC), EC 2.1.2.3, 3.5.4.10
   H2O + IMP ⇌ 5-Formamido-1-(5-phospho-D-ribosyl)imidazole-4-carboxamide  (cytosol)
   Genes: 591020.3.4766_12.peg
   Rhea 18448; KEGG R01127; MetaNetX MNXR100783

5. Glutamine Phosphoribosyldiphosphate Amidotransferase (GLUPRT), EC 2.4.2.14
   L-glutamine + H2O + 5-Phospho-alpha-D-ribose 1-diphosphate → L-glutamate + Diphosphate + 5-Phospho-beta-D-ribosylamine  (cytosol)
   Genes: 591020.3.2856.peg
   Rhea 14908; KEGG R01072; MetaNetX MNXR100287

6. phosphoribosylglycinamide synthetase (PRAGS), EC 6.3.4.13
   ATP + Glycine + 5-Phospho-beta-D-ribosylamine → ADP + N1-(5-Phospho-D-ribosyl)glycinamide + H+ + phosphate  (cytosol)
   Genes: 591020.3.4765.peg
   MetaNetX MNXR69784

7. phosphoribosylglycinamide formyltransferase, irreversible (GARFTi), EC 2.1.2.2
   10-Formyltetrahydrofolate + N1-(5-Phospho-D-ribosyl)glycinamide → N2-Formyl-N1-(5-phospho-D-ribosyl)glycinamide + H+ + 5,6,7,8-Tetrahydrofolate  (cytosol)
   Genes: 591020.3.3037_3.peg
   MetaNetX MNXR2551

8. Phosphoribosylformylglycinamidine Synthase (PRFGS), EC 6.3.5.3
   ATP + N2-Formyl-N1-(5-phospho-D-ribosyl)glycinamide + L-glutamine + H2O → ADP + 2-(Formamido)-N1-(5-phospho-D-ribosyl)acetamidine + L-glutamate + H+ + phosphate  (cytosol)
   Genes: 591020.3.3104_5_6.peg or 591020.3.3104_5_6.peg
   MetaNetX MNXR103165

9. phosphoribosylaminoimidazole synthase (PRAIS), EC 6.3.3.1
   ATP + 2-(Formamido)-N1-(5-phospho-D-ribosyl)acetamidine → ADP + 5-amino-1-(5-phospho-D-ribosyl)imidazole + 2 H+ + phosphate  (cytosol)
   Genes: 591020.3.3036_8.peg
   MetaNetX MNXR103157

10. Phosphoribosylaminoimidazole carboxylase (AIRC4), EC 4.1.1.21
   5-amino-1-(5-phospho-D-ribosyl)imidazole + ATP + Bicarbonate → 5-amino-1-(5-phospho-D-ribosyl)imidazole-4-carboxylate + ADP + H+ + phosphate  (cytosol)
   Genes: 591020.3.528_15.peg
   MetaNetX MNXR79878

11. phosphoribosylaminoimidazolesuccinocarboxamide synthase (PRASCSi), EC 6.3.2.6
   5-amino-1-(5-phospho-D-ribosyl)imidazole-4-carboxylate + L-aspartate + ATP → (S)-2-[5-Amino-1-(5-phospho-D-ribosyl)imidazole-4-carboxamido]succinate + ADP + H+ + phosphate  (cytosol)
   Genes: 591020.3.3008_10.peg
   MetaNetX MNXR103158

12. GAR transformylase-T (GART), EC 2.1.2.-
   ATP + Formate + N1-(5-Phospho-D-ribosyl)glycinamide → ADP + N2-Formyl-N1-(5-phospho-D-ribosyl)glycinamide + H+ + phosphate  (cytosol)
   Genes: g.2556.peg.1667
   MetaNetX MNXR2552

13. Insosine Kinase (INSK), EC 2.7.1.73
   ATP + Inosine → ADP + H+ + IMP  (cytosol)
   Genes: g.2556.peg.4536
   Rhea 21143; KEGG R01131; MetaNetX MNXR100845

Genes: 591020.3.peg.1407, 591020.3.4766_12.peg, 591020.3.528_15.peg, 591020.3.3037_3.peg, g.2556.peg.1667, 591020.3.2856.peg, g.2556.peg.4536, 591020.3.4765.peg, 591020.3.3036_8.peg, 591020.3.3008_10.peg, 591020.3.3104_5_6.peg